A KEGG organism pathway
Organism: Rickettsia prowazekii Chernikova (Prokaryotes > Bacteria > Alphaproteobacteria > Rickettsia)
The steps and any description are KEGG's general ones. This genome's genes are matched to them by orthology.

Reaction sequence 1:
1) Pyruvate + Thiamin diphosphate => 2-(alpha-Hydroxyethyl)thiamine diphosphate. Pyruvate + Thiamin diphosphate <=> 2-(alpha-Hydroxyethyl)thiamine diphosphate + CO2 (R00014, EC 1.2.4.1). Catalysed by pyruvate dehydrogenase E1 component subunit alpha: M9W_01275; pyruvate dehydrogenase E1 component subunit beta: M9W_01280.
2) 2-(alpha-Hydroxyethyl)thiamine diphosphate + Enzyme N6-(lipoyl)lysine <=> [Dihydrolipoyllysine-residue acetyltransferase] S-acetyldihydrolipoyllysine + Thiamin diphosphate (R03270, EC 1.2.4.1). Catalysed by pyruvate dehydrogenase E1 component subunit alpha: M9W_01275; pyruvate dehydrogenase E1 component subunit beta: M9W_01280.
3) [Dihydrolipoyllysine-residue acetyltransferase] S-acetyldihydrolipoyllysine => Acetyl-CoA + Enzyme N6-(dihydrolipoyl)lysine. Acetyl-CoA + Enzyme N6-(dihydrolipoyl)lysine <=> CoA + [Dihydrolipoyllysine-residue acetyltransferase] S-acetyldihydrolipoyllysine (R02569, EC 2.3.1.12). Catalysed by pyruvate dehydrogenase E2 component (dihydrolipoyllysine-residue acetyltransferase): M9W_02540.
- Alternative to steps 1-3: Pyruvate => Acetyl-CoA. Pyruvate + CoA + NAD+ <=> Acetyl-CoA + CO2 + NADH + H+ (R00209, EC 1.2.1.104). Catalysed by pyruvate dehydrogenase E1 component subunit alpha: M9W_01275; pyruvate dehydrogenase E1 component subunit beta: M9W_01280; dihydrolipoyl dehydrogenase: M9W_02235, M9W_03900; pyruvate dehydrogenase E2 component (dihydrolipoyllysine-residue acetyltransferase): M9W_02540.
4) Enzyme N6-(dihydrolipoyl)lysine <=> Enzyme N6-(lipoyl)lysine. Enzyme N6-(dihydrolipoyl)lysine + NAD+ <=> Enzyme N6-(lipoyl)lysine + NADH + H+ (R07618, EC 1.8.1.4). Catalysed by dihydrolipoyl dehydrogenase: M9W_02235, M9W_03900.

Reaction sequence 2:
1) Octanoyl-[acp] => [Lipoyl-carrier protein E2]-N6-octanoyl-L-lysine. Octanoyl-[acp] + Lipoyl-carrier protein E2 <=> [Lipoyl-carrier protein E2]-N6-octanoyl-L-lysine + Acyl-carrier protein (R12427, EC 2.3.1.181). Catalysed by lipoyl(octanoyl) transferase: M9W_04245.
2) [Lipoyl-carrier protein E2]-N6-octanoyl-L-lysine => Enzyme N6-(dihydrolipoyl)lysine. [Lipoyl-carrier protein E2]-N6-octanoyl-L-lysine + [Fe-S] cluster scaffold protein carrying a [4Fe-4S]2+ cluster + 2 S-Adenosyl-L-methionine + 2 Reduced [2Fe-2S] ferredoxin + 8 H+ <=> Enzyme N6-(dihydrolipoyl)lysine + [Fe-S] cluster scaffold protein + 2 Hydrogen sulfide + 4 Fe2+ + 2 L-Methionine + 2 5'-Deoxyadenosine + 2 Oxidized [2Fe-2S] ferredoxin (R12423, EC 2.8.1.8). Catalysed by lipoyl synthase: M9W_03590.
3) From the substrate of step 1: Octanoyl-[acp] => [Glycine cleavage system H]-N6-octanoyl-L-lysine. Octanoyl-[acp] + Glycine cleavage system H <=> [Glycine cleavage system H]-N6-octanoyl-L-lysine + Acyl-carrier protein (R12428, EC 2.3.1.181). Catalysed by lipoyl(octanoyl) transferase: M9W_04245.
4) [Glycine cleavage system H]-N6-octanoyl-L-lysine => Dihydrolipoylprotein. [Glycine cleavage system H]-N6-octanoyl-L-lysine + [Fe-S] cluster scaffold protein carrying a [4Fe-4S]2+ cluster + 2 S-Adenosyl-L-methionine + 2 Reduced [2Fe-2S] ferredoxin + 8 H+ <=> Dihydrolipoylprotein + [Fe-S] cluster scaffold protein + 2 Hydrogen sulfide + 4 Fe2+ + 2 L-Methionine + 2 5'-Deoxyadenosine + 2 Oxidized [2Fe-2S] ferredoxin (R12424, EC 2.8.1.8). Catalysed by lipoyl synthase: M9W_03590.

Further reactions:
- Dihydrolipoylprotein <=> Lipoylprotein. Dihydrolipoylprotein + NAD+ <=> Lipoylprotein + NADH + H+ (R03815, EC 1.8.1.4). Catalysed by dihydrolipoyl dehydrogenase: M9W_02235, M9W_03900.
- 2-Oxoglutarate + Thiamin diphosphate => 3-Carboxy-1-hydroxypropyl-ThPP. 2-Oxoglutarate + Thiamin diphosphate <=> 3-Carboxy-1-hydroxypropyl-ThPP + CO2 (R00621, EC 1.2.4.2). Catalysed by 2-oxoglutarate dehydrogenase E1 component: sucA (M9W_00870).
- 3-Carboxy-1-hydroxypropyl-ThPP + Enzyme N6-(lipoyl)lysine <=> [Dihydrolipoyllysine-residue succinyltransferase] S-succinyldihydrolipoyllysine + Thiamin diphosphate (R03316, EC 1.2.4.2). Catalysed by 2-oxoglutarate dehydrogenase E1 component: sucA.
- [Dihydrolipoyllysine-residue succinyltransferase] S-glutaryldihydrolipoyllysine => Enzyme N6-(dihydrolipoyl)lysine + Glutaryl-CoA. Glutaryl-CoA + Enzyme N6-(dihydrolipoyl)lysine <=> CoA + [Dihydrolipoyllysine-residue succinyltransferase] S-glutaryldihydrolipoyllysine (R02571, EC 2.3.1.61). Catalysed by 2-oxoglutarate dehydrogenase E2 component (dihydrolipoamide succinyltransferase): M9W_00865.
- [Dihydrolipoyllysine-residue succinyltransferase] S-succinyldihydrolipoyllysine => Succinyl-CoA + Enzyme N6-(dihydrolipoyl)lysine. Succinyl-CoA + Enzyme N6-(dihydrolipoyl)lysine <=> CoA + [Dihydrolipoyllysine-residue succinyltransferase] S-succinyldihydrolipoyllysine (R02570, EC 2.3.1.61). Catalysed by 2-oxoglutarate dehydrogenase E2 component (dihydrolipoamide succinyltransferase): M9W_00865.

Compounds on the reference map, across all species:
CO2; Ammonia; Pyruvate; Acetyl-CoA; 2-Oxoglutarate; Glycine; Thiamin diphosphate; Succinyl-CoA; Tetrahydrofolate; 3-Methyl-2-oxobutanoic acid; 5,10-Methylenetetrahydrofolate; 4-Methyl-2-oxopentanoate; 2-Oxoadipate; Glutaryl-CoA; 2-Methylpropanoyl-CoA; (S)-3-Methyl-2-oxopentanoic acid; [Protein]-S8-aminomethyldihydrolipoyllysine; Octanoyl-CoA; Lipoylprotein; Dihydrolipoate; 3-Methylbutanoyl-CoA; Dihydrolipoylprotein; 2-(alpha-Hydroxyethyl)thiamine diphosphate; 3-Carboxy-1-hydroxypropyl-ThPP; Octanoyl-[acp]; [Dihydrolipoyllysine-residue succinyltransferase] S-glutaryldihydrolipoyllysine; Octanoic acid; Enzyme N6-(lipoyl)lysine; Enzyme N6-(dihydrolipoyl)lysine; 3-Methyl-1-hydroxybutyl-ThPP; [Dihydrolipoyllysine-residue (2-methylpropanoyl)transferase] S-(3-methylbutanoyl)dihydrolipoyllysine; 2-Methyl-1-hydroxypropyl-ThPP; [Dihydrolipoyllysine-residue (2-methylpropanoyl)transferase] S-(2-methylpropanoyl)dihydrolipoyllysine; 2-Methyl-1-hydroxybutyl-ThPP; [Dihydrolipoyllysine-residue (2-methylpropanoyl)transferase] S-(2-methylbutanoyl)dihydrolipoyllysine; (S)-2-Methylbutanoyl-CoA; Lipoyl-AMP; (R)-Lipoate; [Dihydrolipoyllysine-residue succinyltransferase] S-succinyldihydrolipoyllysine; [Dihydrolipoyllysine-residue acetyltransferase] S-acetyldihydrolipoyllysine; [Glycine cleavage system H]-N6-octanoyl-L-lysine; [Lipoyl-carrier protein E2]-N6-octanoyl-L-lysine; Dihydrolipoyl-AMP; 4-Carboxy-1-hydroxybutyryl-ThPP

Name of this pathway: Lipoic acid metabolism - Rickettsia prowazekii Chernikova
KEGG pathway rpw00785
Class: Metabolism > Metabolism of cofactors and vitamins

Modules complete in this genome:
- Pyruvate oxidation, pyruvate => acetyl-CoA (M00307)
- Lipoic acid biosynthesis, plants and bacteria, octanoyl-ACP => dihydrolipoyl-E2/H (M00881)

Related pathways:
- Citrate cycle (TCA cycle); Fatty acid biosynthesis; Glycine, serine and threonine metabolism; Valine, leucine and isoleucine degradation; Lysine degradation; Pyruvate metabolism
